One subsystem of AGORA2 Salmonella enterica subsp enterica serovar Enteritidis str 13 1, a genome-scale metabolic model of Salmonella enterica subsp enterica serovar Enteritidis str 13 1, version 2.01: 16 reactions and 29 genes.

1. ADP:alpha-D-aldose-1-phosphate adenylyltransferase
   ADP + beta-L-Aldose 1-phosphate <=> ADP-aldose + phosphate  (cytosol)
   Genes: WP_001092251.1

2. Amide hydrolase
   Amide + H2O <=> R total + Ammonium  (cytosol)
   Genes: WP_000800208.1 or SEE13_RS27975

3. cyclic 2,3-diphosphoglycerate synthase
   2,3-bisphosphonato-D-glycerate(5-) + ATP + H+ <=> ADP + Cyclic 2,3-bisphospho-D-glycerate + phosphate  (cytosol)
   Genes: WP_001219253.1 or SEE13_RS43460

4. D-Glyceraldehyde 3-phosphate phosphatase
   L-arginine + Glyceraldehyde 3-phosphate <=> H+ + L-N2-(2-Carboxyethyl)arginine + phosphate  (cytosol)
   Genes: SEE13_RS30055 or WP_000357287.1

5. Carboxylic Acid Dissociation, EC 4.2.1.1
   CO2 + H2O <=> H+ + Bicarbonate  (cytosol)
   Genes: (WP_001541566.1 or SEE13_RS35450 or SEE13_RS44025) or WP_000651591.1

6. Peptidylproline Cis-Trans-Isomerase, EC 5.2.1.8
   Peptidylproline-(Omega=0) <=> Peptidylproline-(Omega=180)  (cytosol)
   Genes: WP_000861341.1 or WP_000969434.1

7. Aminoacyl-tRNA Aminoacylhydrolase, EC 3.1.1.29
   N-Substituted-Aminoacyl-tRNA + H2O => N-Substituted-Amino-Acid + tRNA  (cytosol)
   Genes: SEE13_RS30590

8. 2-Oxo-acid carboxy-lyase
   2-Oxocarboxylate + H+ <=> Aldehyde + CO2  (cytosol)
   Genes: SEE13_RS37775

9. primary_alcohol:NAD+ oxidoreductase
   Primary alcohol + NAD+ <=> Aldehyde + H+ + NADH  (cytosol)
   Genes: SEE13_RS35790 or WP_000645184.1 or SEE13_RS41840 or SEE13_RS37580 or WP_000864924.1 or WP_000152558.1

10. alcohol:NAD+ oxidoreductase
   2-Hydroxymethylnaphthalene + NAD+ <=> 2-Naphthaldehyde + H+ + NADH  (cytosol)
   Genes: SEE13_RS35790 or WP_000645184.1 or SEE13_RS41840 or SEE13_RS37580 or WP_000152558.1 or WP_000864924.1

11. alcohol:NAD+ oxidoreductase
   1-Hydroxymethylnaphthalene + NAD+ <=> 1-Naphthaldehyde + H+ + NADH  (cytosol)
   Genes: WP_000645184.1 or SEE13_RS35790 or WP_000864924.1 or WP_000152558.1 or SEE13_RS41840 or SEE13_RS37580

12. Orthophosphoric-monoester phosphohydrolase (alkaline optimum)
   H2O + Phosphate monoester <=> H+ + alcohol + phosphate  (cytosol)
   Genes: WP_000985570.1 or WP_000217902.1

13. NAD+:peptide-diphthamide N-(ADP-D-ribosyl)transferase
   NAD+ + Peptide diphthamide <=> H+ + Nicotinamide + Peptide N-(ADP-D-ribosyl)diphthamide  (cytosol)
   Genes: SEE13_RS29470 or WP_000477838.1

14. [Acetyl-CoA carboxylase] phosphate phosphohydrolase
   [Acetyl-CoA carboxylase] phosphate + H2O <=> [Acetyl-CoA carboxylase] + H+ + phosphate  (cytosol)
   Genes: WP_000482226.1

15. Peroxidase (Multiple Substrates), EC 1.11.1.21, 1.11.1.6, 1.11.1.7
   Hydrogen peroxide + methanol => formaldehyde + 2 H2O  (cytosol)
   Genes: (WP_000488349.1 or SEE13_RS27910) or (WP_000244731.1 or SEE13_RS27910)

16. Secondary_alcohol:NAD+ oxidoreductase
   Secondary alcohol + NAD+ <=> H+ + Ketone + NADH  (cytosol)
   Genes: WP_000645184.1 or SEE13_RS35790 or WP_000152558.1 or WP_000864924.1 or SEE13_RS37580 or SEE13_RS41840

Subsystem: Miscellaneous